AGORA2 Campylobacter jejuni subsp jejuni 6399: Sulfur metabolism
Organism: Campylobacter jejuni subsp jejuni 6399
5 reactions and 9 genes.

- S-Alkyl-L-cysteine S-oxide <=> 2-aminoacrylic acid + Alkyl sulfenate in the cytosol. S-Alkyl-L-cysteine S-oxide alkyl-sulfenate-lyase, encoded by WP_002858365.1 or CJMHH3_RS07815 or CJMHH3_RS07810.
- 2 Aryl thiol + Hydroperoxide <=> H2O + alcohol + Oxidized thiol-containing reductant (R-S-S-R) in the cytosol. thiol-containing-reductant:hydroperoxide oxidoreductase, encoded by WP_002854561.1.
- Acetoacetate + Coenzyme M + NADP+ <=> CO2 + NADPH + 2-(2-Oxopropylthio)ethanesulfonate in the cytosol. 2-mercaptoethanesulfonate,acetoacetate:NADP+ oxidoreductase, encoded by WP_002851648.1.
- H+ + NADPH + Oxidized thioredoxin <=> NADP+ + Reduced thioredoxin in the cytosol. Thioredoxin reductase (EC 1.8.1.9), encoded by CJMHH3_RS04055 or CJMHH3_RS08775.
- 2 Reduced glutathione + thiosulfate(2-) <=> Oxidized glutathione + Hydrogen sulfide + Sulfite in the cytosol. Thiosulfate thiol sulfurtransferase, encoded by CJMHH3_RS08330 or WP_002858709.1.